Organism: Campylobacter jejuni subsp. jejuni 81-176
Category: Metabolite Pathway / Metabolic
Propagated by homology from SMP0000903

Summary:
The degradation of galactose, also known as Leloir pathway, requires 3 main enzymes once Beta-D-galactose has been converted to galactose through an Aldose-1-epimerase. These are: galactokinase , galactose-1-phosphate uridylyltransferase and UDP-glucose 4-epimerase. Beta-D-galactose can be uptaken from the environment through a galactose proton symporter. It can also be produced by lactose degradation involving a lactose permease to uptake lactose from the environment and a beta-galactosidase to turn lactose into Beta-D-galactose. Galactose is degraded through the following process: Beta-D-galactose is introduced into the cytoplasm through a galactose proton symporter, or it can be synthesized from an alpha lactose that is introduced into the cytoplasm through a lactose permease. Alpha lactose interacts with water through a beta-galactosidase resulting in a beta-D-glucose and beta-D-galactose. Beta-D-galactose is isomerized into D-galactose. D-Galactose undergoes phosphorylation through a galactokinase, hence producing galactose 1 phosphate. On the other side of the pathway, a gluose-1-phosphate (product of the interaction of alpha-D-glucose 6-phosphate with a phosphoglucomutase resulting in a alpha-D-glucose-1-phosphate, an isomer of Glucose 1-phosphate, or an isomer of Beta-D-glucose 1-phosphate) interacts with UTP and a hydrogen ion in order to produce a uridine diphosphate glucose. This is followed by the interaction of galactose-1-phosphate with an established amount of uridine diphosphate glucose through a galactose-1-phosphate uridylyltransferase, which in turn output a glucose-1-phosphate and a uridine diphosphate galactose. The glucose -1-phosphate is transformed into a uridine diphosphate glucose through UTP--glucose-1-phosphate uridylyltransferase. The product, uridine diphosphate glucose, can undergo a reversible reaction in which it can be turned into uridine diphosphategalactose through an UDP-glucose 4-epimerase, and so the cycle can keep going as long as more lactose or galactose is imported into the cell.

Pathway: Galactose Degradation/Leloir Pathway (SMP0435915)